KBase model GCF_000025945.1: Propanoate metabolism
Organism: Desulfotalea psychrophila LSv54
7 reactions and 8 genes.
The model file names no subsystems; reactions are grouped by the subsystem or pathway that their identifiers have in BiGG, VMH, KEGG or MetaCyc, so a group may be only a fragment of its pathway.

1. 2-Methyl-3-oxopropanoate:NAD+ oxidoreductase (CoA-propanoylating), EC 1.2.1.27
   NAD + CoA + 3-Oxo-2-methylpropanoate ⇌ NADH + CO2 + Propionyl-CoA  (cytosol)
   Genes: DP_RS09800

2. propanoyl-CoA:formate C-propanoyltransferase, EC 2.3.1.-, 2.3.1.54
   CoA + 2-Oxobutyrate ⇌ Formate + Propionyl-CoA  (cytosol)
   Genes: DP_RS15325 and DP_RS03065 and DP_RS09300

3. propanoyl-CoA:phosphate propanoyltransferase, EC 2.3.1.-, 2.3.1.222, 2.3.1.8
   Phosphate + Propionyl-CoA ⇌ CoA + Propionyl phosphate  (cytosol)
   Genes: DP_RS02780

4. ATP:propanoate phosphotransferase, EC 2.7.2.1, 2.7.2.15
   ATP + Propionate ⇌ ADP + Propionyl phosphate  (cytosol)
   Genes: DP_RS02785

5. Propanoate:CoA ligase (ADP-forming), EC 6.2.1.13
   ATP + CoA + Propionate ⇌ ADP + Phosphate + Propionyl-CoA  (cytosol)
   Genes: DP_RS15965 and DP_RS10725

6. ATP:propanoate adenylyltransferase, EC 6.2.1.1, 6.2.1.17
   PPi + Propionyladenylate → ATP + Propionate  (cytosol)
   Genes: DP_RS15965 and DP_RS10725

7. Propionyladenylate:CoA propionyltransferase, EC 6.2.1.1, 6.2.1.17
   CoA + Propionyladenylate → AMP + H+ + Propionyl-CoA  (cytosol)
   Genes: DP_RS15965 and DP_RS10725

Genes: DP_RS09800, DP_RS15325, DP_RS03065, DP_RS09300, DP_RS02780, DP_RS15965, DP_RS10725, DP_RS02785